Reactions with no subsystem in Nitrosomonas eutropha (strain C91) (part 1 of 4)
Subsystem of Path2Models BMID000000140974, a genome-scale metabolic model of Nitrosomonas eutropha (strain C91). It holds 632 reactions and 383 genes.

1. Cystathionine L-homocysteine-lyase (deaminating) (MNXR14767_i), EC 4.4.1.8
   H2O + cystathionine <=> homocysteine zwitterion + NH4(+) + pyruvate  (intracellular)
   Genes: Neut_0837
   KEGG R01285

2. MNXR21397_i, EC 6.3.1.-
   H(+) + diphosphate(3-) + N-acetylmuramoyl-L-alanyl-D-isoglutaminyl-N-(β-D-asparaginyl)-L-lysyl-D-alanyl-D-alanine-diphosphoundecaprenyl-N-acetylglucosamine + AMP <=> N-acetylmuramoyl-L-alanyl-D-isoglutaminyl-N-(β-D-asparatyl)-L-lysyl-D-alanyl-D-alanine-diphosphoundecaprenyl-N-acetylglucosamine + NH4(+) + ATP  (intracellular)
   Genes: MetaCyc_GHT6_928_MONOMER

3. L-glutamate:ferredoxin oxidoreductase (deaminating) (MNXR61343_i), EC 1.4.7.1
   3 H(+) + NH4(+) + 2 reduced ferredoxin + 2-oxoglutarate <=> 2 oxidized ferredoxin + H2O + L-glutamate  (intracellular)
   Genes: MetaCyc_GHT6_752_MONOMER
   KEGG R10086

4. MNXR61480_i, EC 1.2.7.3
   CO(2) + 2 reduced ferredoxin + succinyl-CoA <=> CoA + 2 oxidized ferredoxin + 2-oxoglutarate  (intracellular)

5. 2-Oxoglutarate dehydrogenase complex (MNXR595_i), EC 1.2.1.52, 1.2.4.2, 1.8.1.4, 2.3.1.61
   CoA + 2-oxoglutarate + NAD(+) <=> NADH(2-) + CO(2) + succinyl-CoA(5-)  (intracellular)
   Genes: Neut_0859 or Neut_0860 or Neut_1632 or Neut_1773 or Neut_2103
   KEGG R08549

6. pyruvate:NAD+ 2-oxidoreductase (CoA-acetylating) (MNXR4132_i), EC 1.2.1.-, 1.2.1.51, 1.2.4.1, 1.8.1.4, 2.3.1.12
   CoA + pyruvate + NAD(+) <=> NADH(2-) + CO(2) + acetyl-CoA(4-)  (intracellular)
   Genes: Neut_1608 or Neut_1609 or Neut_1632 or Neut_1773 or Neut_2103 or MetaCyc_GHT6_1639_MONOMER
   KEGG R00209

7. Acetyl-CoA:carbon-dioxide ligase (ADP-forming) (MNXR48676_i), EC 6.4.1.2
   acetyl-CoA(4-) + Carboxybiotin-carboxyl-carrier protein <=> malonyl-CoA(5-) + Holo-[carboxylase]  (intracellular)
   Genes: Neut_1154 or Neut_1899 or Neut_1900 or Neut_2398
   KEGG R04386

8. biotin-carboxyl-carrier-protein:carbon-dioxide ligase (ADP-forming) (MNXR48675_i), EC 6.3.4.14
   ATP + bicarbonate + Holo-[carboxylase] <=> Carboxybiotin-carboxyl-carrier protein + ADP + phosphate  (intracellular)
   Genes: Neut_1899 or Neut_1154 or Neut_1900 or Neut_2398
   KEGG R04385

9. MNXR63000_i
   H(+) + CoA + H2O + N-acetylglutaminylglutamine <=> acetyl-CoA(4-) + 2 L-glutamine zwitterion  (intracellular)

10. MNXR61852_i, EC 6.4.1.2
   H(+) + ADP + phosphate + malonyl-CoA <=> acetyl-CoA(4-) + ATP + bicarbonate  (intracellular)
   Genes: MetaCyc_GHT6_1938_MONOMER or MetaCyc_GHT6_1939_MONOMER or MetaCyc_GHT6_2441_MONOMER

11. MNXR6776_i, EC 4.1.1.31
   oxaloacetate + phosphate <=> bicarbonate + phosphoenolpyruvate  (intracellular)
   Genes: MetaCyc_GHT6_1056_MONOMER

12. MNXR20175_i, EC 6.3.4.14
   H(+) + a carboxylated-biotinylated [BCCP dimer] + ADP + phosphate <=> ATP + bicarbonate + a biotinylated [BCCP dimer]  (intracellular)
   Genes: MetaCyc_GHT6_1938_MONOMER

13. R07641 (MNXR1067_i), EC 6.3.4.16, 6.3.5.5
   2 H(+) + carbamoyl phosphate(2-) + 2 ADP + phosphate <=> NH4(+) + 2 ATP + bicarbonate  (intracellular)
   Genes: MetaCyc_GHT6_467_MONOMER or MetaCyc_GHT6_466_MONOMER
   KEGG R07641

14. ammonia monooxygenase (MNXR61178_i), EC 1.14.99.39
   H2O + hydroxylamine + an oxidized electron acceptor <=> NH4(+) + AH2 + dioxygen  (intracellular)
   Genes: MetaCyc_GHT6_1549_MONOMER or MetaCyc_GHT6_2117_MONOMER or MetaCyc_GHT6_2118_MONOMER or MetaCyc_GHT6_2360_MONOMER or MetaCyc_GHT6_2361_MONOMER
   KEGG R09519

15. succinate:acceptor oxidoreductase (MNXR56677_i), EC 1.3.99.1
   AH2 + fumarate(2-) <=> succinate(2-) + an oxidized electron acceptor  (intracellular)
   Genes: Neut_0863 or Neut_2484 or Neut_2485 or Neut_2486 or MetaCyc_GHT6_2527_MONOMER or MetaCyc_GHT6_2528_MONOMER or MetaCyc_GHT6_881_MONOMER or MetaCyc_GHT6_2529_MONOMER
   KEGG R00412

16. MNXR62055_i, EC 1.14.-.-
   H2O + 3-demethylubiquinol-8 + an oxidized electron acceptor <=> 5-methoxy-2-methyl-3-octaprenylhydroquinone + AH2 + dioxygen  (intracellular)
   Genes: MetaCyc_GHT6_1723_MONOMER

17. MNXR36762_i, EC 2.1.1.201
   H(+) + 5-methoxy-2-methyl-3-octaprenylhydroquinone + S-adenosyl-L-homocysteine <=> S-adenosyl-L-methionine + 6-methoxy-2-octaprenylhydroquinone  (intracellular)
   Genes: MetaCyc_GHT6_1463_MONOMER

18. MNXR36761_i, EC 1.14.13.-
   H2O + NADP(+) + 6-methoxy-2-octaprenylhydroquinone <=> H(+) + 2-methoxy-6-(all-trans-octaprenyl)phenol + dioxygen + NADPH  (intracellular)
   Genes: MetaCyc_GHT6_1230_MONOMER

19. RXN-13835
   acyl-[acyl-carrier protein] + a reduced flavodoxin + dioxygen <=> a 7-hydroxy-long-chain acyl-[acp]: + an oxidized flavodoxin + H2O  (intracellular)

20. RXN-13834
   acyl-[acyl-carrier protein] + 2 a reduced flavodoxin + 3 dioxygen <=> a pimelyl-[acp] + an n-alkanal + 2 an oxidized flavodoxin + 3 H2O + H(+)  (intracellular)

21. MNXR21513_i, EC 3.1.1.85
   H(+) + a pimelyl-[acp] + methanol <=> a pimelyl-[acp] methyl ester + H2O  (intracellular)
   Genes: MetaCyc_GHT6_2177_MONOMER

22. MNXR21512_i, EC 1.3.1.10
   H(+) + an enoylpimelyl-[acp] methyl ester + NADPH <=> a pimelyl-[acp] methyl ester + NADP(+)  (intracellular)

23. squalene synthase (MNXR55919_i), EC 2.5.1.21
   H(+) + 2 Farnesyl diphosphate + NADPH <=> 2 diphosphate(3-) + squalene + NADP(+)  (intracellular)
   Genes: Neut_0403 or MetaCyc_GHT6_415_MONOMER
   KEGG R06223

24. MNXR21508_i, EC 1.3.1.10
   H(+) + an enoylglutaryl-[acp] methyl ester + NADPH <=> a glutaryl-[acp] methyl ester + NADP(+)  (intracellular)

25. MNXR37413_i, EC 2.3.1.41
   a 3-oxo-pimelyl-[acp] methyl ester + CO(2) + holo-[acyl-carrier protein] <=> a glutaryl-[acp] methyl ester + a malonyl-[acp]  (intracellular)
   Genes: MetaCyc_GHT6_482_MONOMER

26. MNXR62388_i, EC 2.3.1.180
   a 3-oxo-glutaryl-[acp] methyl ester + CoA + CO(2) <=> a malonyl-[acp] + malonyl-CoA methyl ester  (intracellular)

27. MNXR36778_i, EC 2.3.1.179
   a 3-oxo-cis-vaccenoyl-[acp] + CO(2) + holo-[acyl-carrier protein] <=> a palmitoleoyl-[acp] + a malonyl-[acp]  (intracellular)

28. MNXR37888_i, EC 3.1.2.14
   H2O + a palmitoleoyl-[acp] <=> H(+) + holo-[acyl-carrier protein] + palmitoleate  (intracellular)

29. MNXR63989_i, EC 2.3.1.181
   an octanoyl-[acp] + lipoylprotein <=> a [lipoyl-carrier protein] N6-octanoyl-L-lysine + holo-[acyl-carrier protein]  (intracellular)
   Genes: MetaCyc_GHT6_775_MONOMER

30. MNXR63990_i, EC 2.8.1.8
   2 5'-deoxyadenosine + 2 L-methionine zwitterion + a [lipoyl-carrier protein] N6-lipoyl-L-lysine <=> 2 S-adenosyl-L-methionine + a [lipoyl-carrier protein] N6-octanoyl-L-lysine + 2 hydrogen sulfide  (intracellular)
   Genes: MetaCyc_GHT6_774_MONOMER

31. MNXR63877_i
   ATP + octanoate + lipoylprotein <=> diphosphate(3-) + AMP + a [lipoyl-carrier protein] N6-octanoyl-L-lysine  (intracellular)

32. MNXR14612_i, EC 2.7.7.48, 2.7.7.6
   diphosphate(3-) + RNA <=> RNA + ribonucleoside triphosphate  (intracellular)
   Genes: MetaCyc_GHT6_595_MONOMER or MetaCyc_GHT6_1422_MONOMER or MetaCyc_GHT6_1829_MONOMER or MetaCyc_GHT6_1830_MONOMER

33. MNXR17217_i, EC 2.7.7.56, 2.7.7.8
   RNA + ribonucleoside diphosphate <=> RNA + phosphate  (intracellular)
   Genes: MetaCyc_GHT6_318_MONOMER or MetaCyc_GHT6_2198_MONOMER

34. MNXR61660_i, EC 3.1.27.1, 3.1.27.5
   RNA + H2O <=> a 3' phosphooligonucleotide + nucleoside 3'-phosphate  (intracellular)
   Genes: MetaCyc_GHT6_510_MONOMER

35. ATP:nucleoside-diphosphate phosphotransferase (MNXR8314_i), EC 2.7.4.6
   H(+) + ATP + ribonucleoside diphosphate <=> ribonucleoside triphosphate + ADP  (intracellular)
   Genes: MetaCyc_GHT6_2213_MONOMER
   KEGG R00331

36. MNXR63935_i, EC 2.5.1.75
   Dimethylallyl diphosphate + polynucleotide <=> diphosphate(3-) + a tRNA containing N6-dimethylallyladenosine  (intracellular)
   Genes: MetaCyc_GHT6_396_MONOMER

37. MNXR63196_i, EC 6.3.4.19
   2 H(+) + diphosphate(3-) + AMP + a [tRNAIle2]-2-lysidine34 <=> a [tRNAIle2]-cytidine34 + ATP + L-lysinium(1+)  (intracellular)
   Genes: MetaCyc_GHT6_2442_MONOMER

38. MNXR24126_i
   diphosphate(3-) + AMP + a tRNA 2-thiouridine34 + a [TusE sulfur carrier protein]-L-cysteine <=> a tRNA uridine34 + a [TusE sulfur carrier protein]-S-sulfanylcysteine + ATP  (intracellular)
   Genes: MetaCyc_GHT6_2379_MONOMER

39. MNXR3900_i, EC 3.6.1.-
   H2O + dATP <=> H(+) + diphosphate(3-) + dAMP  (intracellular)
   Genes: MetaCyc_GHT6_630_MONOMER

40. GTP:GTP guanylyltransferase (MNXR8828_i), EC 2.7.7.65
   2 diphosphate(3-) + c-di-GMP(2-) <=> 2 GTP  (intracellular)
   Genes: MetaCyc_GHT6_612_MONOMER or MetaCyc_GHT6_2168_MONOMER
   KEGG R08057

41. MNXR63945_i, EC 3.1.7.2
   H(+) + diphosphate(3-) + GTP <=> H(+) + guanosine 3'-diphosphate 5'-triphosphate + H2O  (intracellular)
   Genes: MetaCyc_GHT6_1632_MONOMER

42. CTP:N-acylneuraminate cytidylyltransferase (MNXR57146_i), EC 2.7.7.43
   diphosphate(3-) + CMP-N-acyl-beta-neuraminate <=> N-acylneuraminate + CTP(3-)  (intracellular)
   Genes: MetaCyc_GHT6_1577_MONOMER
   KEGG R02599

43. MNXR63849_i, EC 2.7.7.43
   H(+) + diphosphate(3-) + CMP-N-acetyl-beta-neuraminate <=> CTP(3-) + N-acetylneuraminate  (intracellular)
   Genes: MetaCyc_GHT6_1577_MONOMER

44. MNXR24363_i
   H2O + dCTP(3-) + an oxidized flavodoxin <=> a reduced flavodoxin + CTP(3-)  (intracellular)

45. MNXR24365_i
   H2O + dATP + an oxidized flavodoxin <=> ATP + a reduced flavodoxin  (intracellular)

46. MNXR24364_i
   H2O + an oxidized flavodoxin + dUTP(3-) <=> UTP (3-) + a reduced flavodoxin  (intracellular)

47. MNXR24366_i
   H2O + dGTP(3-) + an oxidized flavodoxin <=> a reduced flavodoxin + GTP  (intracellular)

48. RXN-13837
   7-oxoheptanoyl-[acyl-carrier-protein]: + an oxidized flavodoxin + H2O <=> a pimelyl-[acp] + a reduced flavodoxin + H(+)  (intracellular)

49. MNXR37414_i, EC 2.3.1.47
   H(+) + a pimelyl-[acp] + L-alanine zwitterion <=> 8-amino-7-oxononanoic acid zwitterion + CO(2) + holo-[acyl-carrier protein]  (intracellular)
   Genes: MetaCyc_GHT6_473_MONOMER or MetaCyc_GHT6_2178_MONOMER

50. acyl-ACP:1-acyl-sn-glycerol-3-phosphate 2-O-acyltransferase (MNXR61131_i), EC 2.3.1.51
   a 1,2-diacylglycerol-3-phosphate + holo-[acyl-carrier protein] <=> 1-acyl-sn-glycerol 3-phosphate + acyl-[acyl-carrier protein]  (intracellular)
   KEGG R09381

51. acyl-ACP:sn-glycerol-3-phosphate 1-O-acyltransferase (MNXR61130_i), EC 2.3.1.15
   sn-glycerol 3-phosphate(2-) + acyl-[acyl-carrier protein] <=> 1-acyl-sn-glycerol 3-phosphate + holo-[acyl-carrier protein]  (intracellular)
   Genes: MetaCyc_GHT6_483_MONOMER
   KEGG R09380

52. MNXR37479_i
   intracellular S0 + holo-[acyl-carrier protein] <=> a perthiol + intracellular S0  (intracellular)

53. MNXR37480_i
   a DsrEFH complex + a perthiol <=> [DsrEFH complex] persulfide + holo-[acyl-carrier protein]  (intracellular)

54. MNXR21810_i
   a DsrEFH complex + [DsrC] persulfide <=> [DsrEFH complex] persulfide + a DsrC sulfur carrier protein  (intracellular)

55. MNXR21792_i
   a DsrC protein with an intramolecular disulfide bond <=> a DsrC sulfur carrier protein  (intracellular)

56. MNXR21790_i, EC 1.8.99.1
   3 H2O + [DsrC] persulfide <=> HSO(3)(-) + a DsrC sulfur carrier protein  (intracellular)
   Genes: MetaCyc_GHT6_1207_MONOMER or MetaCyc_GHT6_1208_MONOMER

57. O3-acetyl-L-serine:thiosulfate 2-amino-2-carboxyethyltransferase (reducing, L-cysteine-forming) (MNXR15807_i), EC 2.5.1.47, 2.5.1.49, 4.2.99.8
   H(+) + thioredoxin + trioxidosulfanidosulfate(1-) + O-acetyl-L-serine zwitterion <=> thioredoxin disulfide + acetate + L-cysteine zwitterion + HSO(3)(-)  (intracellular)
   Genes: Neut_2071 or Neut_0424
   KEGG R04859

58. citrate oxaloacetate-lyase (forming acetate from the pro-S carboxymethyl group of citrate) (MNXR1171_i), EC 4.1.3.6
   citrate <=> acetate + oxaloacetate  (intracellular)
   Genes: Neut_0607 or Neut_0861
   KEGG R00362

59. O-acetyl-L-homoserine:methanethiol 3-amino-3-carboxypropyltransferase (MNXR585_i), EC 2.5.1.49, 4.2.99.10
   H(+) + acetate + L-methionine zwitterion <=> methanethiol + O-acetyl-L-homoserine zwitterion  (intracellular)
   Genes: MetaCyc_GHT6_436_MONOMER
   KEGG R00651

60. RXN-14007
   1-methylthio-xylulose 5-phosphate: C6H11O7PS + 2 H(+) <=> 1-deoxy-D-xylulose 5-phosphate(2-) + methanethiol  (intracellular)

61. R07464 (MNXR17318_i)
   4-methyl-5-(2-phosphonatooxyethyl)thiazole(2-) <=> C15815 + 1-deoxy-D-xylulose 5-phosphate(2-) + L-tyrosine zwitterion  (intracellular)
   Genes: Neut_0323
   KEGG R07464

62. R07465 (MNXR17319_i)
   2-iminoacetate + C15815 + L-tyrosine zwitterion <=> 4-methyl-5-(2-phosphonatooxyethyl)thiazole(2-)  (intracellular)
   Genes: Neut_0323
   KEGG R07465

63. MNXR24802_i, EC 2.8.1.10
   2-iminoacetate + 1-deoxy-D-xylulose 5-phosphate(2-) + a thiocarboxy-adenylated-[ThiS-Protein] <=> a ThiS sulfur-carrier protein + 2 H2O + (R,Z)- 2-(2-carboxy-4-methylthiazol-5(2H)-ylidene)ethyl phosphate  (intracellular)
   Genes: MetaCyc_GHT6_332_MONOMER

64. MNXR24017_i, EC 2.7.7.73
   diphosphate(3-) + a carboxy-adenylated-[ThiS sulfur-carrier protein] <=> a ThiS sulfur-carrier protein + ATP  (intracellular)

65. MNXR62641_i, EC 2.5.1.3
   2 H(+) + 2-Methyl-4-amino-5-hydroxymethylpyrimidine diphosphate + (R,Z)- 2-(2-carboxy-4-methylthiazol-5(2H)-ylidene)ethyl phosphate <=> diphosphate(3-) + CO(2) + thiamine(1+) monophosphate(2-)  (intracellular)
   Genes: MetaCyc_GHT6_1567_MONOMER

66. 2-oxoglutarate:[dihydrolipoyllysine-residue succinyltransferase]-lipoyllysine 2-oxidoreductase (decarboxylating, acceptor-succinylating) (MNXR48458_i), EC 1.2.4.2
   2 H(+) + 2-oxoglutarate + Enzyme N6-(lipoyl)lysine <=> CO(2) + [Dihydrolipoyllysine-residue succinyltransferase] S-succinyldihydrolipoyllysine  (intracellular)
   Genes: Neut_0859 or Neut_0860 or Neut_1632 or Neut_1773 or Neut_2103
   KEGG R01700

67. RXN-13158.c (MNXR5662_i), EC 1.1.1.85
   NAD(+) + (2R,3S)-3-isopropylmalate(2-) <=> NADH(2-) + CO(2) + 4-methyl-2-oxopentanoate  (intracellular)
   Genes: Neut_1147 or MetaCyc_GHT6_1170_MONOMER
   KEGG R10052

68. 4-(phosphonooxy)threonine:NAD oxidoreductase (MNXR16307_i), EC 1.1.1.262
   NADH(2-) + 3-ammonio-2-oxopropyl phosphate(1-) + CO(2) <=> 4-(phosphonooxy)-L-threonine + NAD(+)  (intracellular)
   Genes: MetaCyc_GHT6_1241_MONOMER
   KEGG R05837

69. L-Histidinol:NAD+ oxidoreductase (MNXR2968_i), EC 1.1.1.23
   3 H(+) + 2 NADH(2-) + L-histidine zwitterion <=> L-histidinol(1+) + H2O + 2 NAD(+)  (intracellular)
   Genes: Neut_1206 or MetaCyc_GHT6_1229_MONOMER
   KEGG R01158

70. MNXR63912_i, EC 1.6.5.3, 1.6.5.9
   H(+) + NADH(2-) + L-glutamine residue <=> an ubiquinol + NAD(+)  (intracellular)
   Genes: MetaCyc_GHT6_950_MONOMER

71. MNXR64189_i, EC 1.3.5.1
   succinate(2-) + L-glutamine residue <=> an ubiquinol + fumarate(2-)  (intracellular)
   Genes: MetaCyc_GHT6_2527_MONOMER or MetaCyc_GHT6_2528_MONOMER

72. MNXR61449_i, EC 1.10.2.2
   2 a reduced c-type cytochrome + L-glutamine residue <=> an ubiquinol + 2 ferricytochrome c  (intracellular)
   Genes: MetaCyc_GHT6_1130_MONOMER

73. MNXR63948_i, EC 1.3.5.2, 1.3.99.11
   (S)-dihydroorotate + L-glutamine residue <=> an ubiquinol + orotate  (intracellular)
   Genes: MetaCyc_GHT6_661_MONOMER

74. MNXR61961_i, EC 1.1.5.2
   beta-D-glucose + L-glutamine residue <=> an ubiquinol + D-glucono-1,5-lactone  (intracellular)

75. MNXR63900_i, EC 1.1.5.3
   L-glutamine residue + sn-glycerol 3-phosphate(2-) <=> an ubiquinol + glycerone phosphate  (intracellular)
   Genes: MetaCyc_GHT6_1805_MONOMER

76. MNXR62045_i, EC 1.6.5.3
   5 H(+) + NADH(2-) + L-glutamine residue <=> 4 H(+) + an ubiquinol + NAD(+)  (intracellular)
   Genes: MetaCyc_GHT6_950_MONOMER or MetaCyc_GHT6_942_MONOMER or MetaCyc_GHT6_943_MONOMER or MetaCyc_GHT6_944_MONOMER or MetaCyc_GHT6_945_MONOMER or MetaCyc_GHT6_947_MONOMER or MetaCyc_GHT6_949_MONOMER or MetaCyc_GHT6_951_MONOMER or MetaCyc_GHT6_953_MONOMER or MetaCyc_GHT6_954_MONOMER

77. MNXR62394_i, EC 1.2.5.1
   H2O + pyruvate + L-glutamine residue <=> CO(2) + an ubiquinol + acetate  (intracellular)
   Genes: MetaCyc_GHT6_1639_MONOMER

78. MNXR21696_i, EC 2.1.1.64
   H(+) + an ubiquinol + S-adenosyl-L-homocysteine <=> S-adenosyl-L-methionine + a demethylated ubiquinol  (intracellular)
   Genes: MetaCyc_GHT6_2551_MONOMER

79. MNXR62389_i, EC 2.1.1.197
   S-adenosyl-L-homocysteine + malonyl-CoA methyl ester <=> S-adenosyl-L-methionine + malonyl-CoA  (intracellular)

80. MNXR63875_i, EC 6.4.1.2
   a biotinylated [BCCP dimer] + malonyl-CoA <=> a carboxylated-biotinylated [BCCP dimer] + acetyl-CoA(4-)  (intracellular)

81. MNXR24111_i, EC 2.3.1.12
   CoA + a [pyruvate dehydrogenase E2 protein] N6-S-acetyldihydrolipoyl-L-lysine <=> a [pyruvate dehydrogenase E2 protein] N6-dihydrolipoyl-L-lysine + acetyl-CoA(4-)  (intracellular)
   Genes: MetaCyc_GHT6_1639_MONOMER

82. MNXR24110_i, EC 1.8.1.4
   H(+) + NADH(2-) + a [pyruvate dehydrogenase E2 protein] N6-lipoyl-L-lysine <=> a [pyruvate dehydrogenase E2 protein] N6-dihydrolipoyl-L-lysine + NAD(+)  (intracellular)
   Genes: MetaCyc_GHT6_1639_MONOMER or MetaCyc_GHT6_1665_MONOMER or MetaCyc_GHT6_1808_MONOMER

83. MNXR37719_i, EC 1.5.1.-
   5,6,7,8-tetrahydrobiopterin + NAD(+) <=> H(+) + NADH(2-) + 7,8-dihydrobiopterin  (intracellular)

84. MNXR37718_i, EC 4.2.1.96
   4a-hydroxytetrahydrobiopterin <=> H2O + 7,8-dihydrobiopterin  (intracellular)
   Genes: MetaCyc_GHT6_2330_MONOMER

85. Dihydrolipoamide:NAD+ oxidoreductase (MNXR55548_i), EC 1.8.1.4
   H(+) + NADH(2-) + lipoamide <=> (R)-dihydrolipoamide + NAD(+)  (intracellular)
   Genes: MetaCyc_GHT6_2144_MONOMER or MetaCyc_GHT6_1665_MONOMER or MetaCyc_GHT6_1808_MONOMER
   KEGG R01698

86. MNXR22918_i, EC 1.8.1.4
   H(+) + NADH(2-) + an [apo BCAA dehydrogenase E2 protein] N6-lipoyl-L-lysine <=> an [apo BCAA dehydrogenase E2 protein] N6-dihydrolipoyl-L-lysine + NAD(+)  (intracellular)
   Genes: MetaCyc_GHT6_1665_MONOMER or MetaCyc_GHT6_1808_MONOMER

87. MNXR37192_i, EC 2.3.1.168
   2-methylbutanoyl-CoA + an [apo BCAA dehydrogenase E2 protein] N6-dihydrolipoyl-L-lysine <=> [lipoamide acyltransferase] N6-S-[2-methylbutanoyl]dihydrolipoyl-L-lysine + CoA  (intracellular)

88. MNXR20554_i, EC 1.2.4.4
   (S)-3-methyl-2-oxovalerate + an [apo BCAA dehydrogenase E2 protein] N6-lipoyl-L-lysine <=> [lipoamide acyltransferase] N6-S-[2-methylbutanoyl]dihydrolipoyl-L-lysine + CO(2)  (intracellular)
   Genes: MetaCyc_GHT6_1640_MONOMER

89. MNXR22552_i, EC 1.1.1.-
   NADH(2-) + CO(2) + D-ribulose 5-phosphate(2-) <=> 6-phosphonatooxy-D-gluconate + NAD(+)  (intracellular)

90. MNXR22917_i, EC 1.8.1.4
   H(+) + NADH(2-) + a [2-oxoglutarate dehydrogenase E2 protein] N6-lipoyl-L-lysine <=> a [2-oxoglutarate dehydrogenase E2 protein] N6-dihydrolipoyl-L-lysine + NAD(+)  (intracellular)
   Genes: MetaCyc_GHT6_1665_MONOMER or MetaCyc_GHT6_1808_MONOMER

91. MNXR63852_i, EC 2.3.1.61
   H(+) + a [2-oxoglutarate dehydrogenase E2 protein] N6-dihydrolipoyl-L-lysine + succinyl-CoA <=> CoA + a [2-oxoglutarate dehydrogenase E2 protein] N6-S-succinyldihydrolipoyl-L-lysine  (intracellular)

92. MNXR19607_i, EC 1.2.4.2
   2 H(+) + a [2-oxoglutarate dehydrogenase E2 protein] N6-lipoyl-L-lysine + 2-oxoglutarate <=> a [2-oxoglutarate dehydrogenase E2 protein] N6-S-succinyldihydrolipoyl-L-lysine + CO(2)  (intracellular)
   Genes: MetaCyc_GHT6_878_MONOMER

93. MNXR61836_i, EC 2.3.1.37
   H(+) + glycine + succinyl-CoA <=> CoA + CO(2) + 5-aminolevulinate  (intracellular)
   Genes: MetaCyc_GHT6_2178_MONOMER

94. MNXR63289_i
   H(+) + 2-acetyllactate + an oxidized electron acceptor <=> CO(2) + butane-2,3-dione + AH2  (intracellular)

95. NADH:acceptor oxidoreductase (MNXR56309_i), EC 1.6.99.3, 1.6.99.5
   H(+) + NADH(2-) + an oxidized electron acceptor <=> AH2 + NAD(+)  (intracellular)
   Genes: MetaCyc_GHT6_816_MONOMER or MetaCyc_GHT6_946_MONOMER or MetaCyc_GHT6_952_MONOMER or MetaCyc_GHT6_1731_MONOMER
   KEGG R00281

96. 4-cresol:acceptor oxidoreductase (methyl-hydroxylating) (MNXR56746_i), EC 1.17.99.1
   H2O + 4-methylphenol + an oxidized electron acceptor <=> 2 H(+) + AH2 + 4-hydroxybenzaldehyde  (intracellular)
   Genes: MetaCyc_GHT6_1689_MONOMER
   KEGG R07223

97. AMP,sulfite:acceptor oxidoreductase (adenosine-5'-phosphosulfate-forming) (MNXR56711_i), EC 1.8.99.2
   2 H(+) + AMP + HSO(3)(-) + an oxidized electron acceptor <=> AH2 + adenosine 5'-phosphosulfate  (intracellular)
   Genes: MetaCyc_GHT6_1210_MONOMER
   KEGG R00860

98. MNXR57578_i, EC 4.1.99.19
   2 H(+) + 2-iminoacetate + 5'-deoxyadenosine + L-methionine zwitterion + 4-methylphenol + an oxidized electron acceptor <=> S-adenosyl-L-methionine + AH2 + L-tyrosine zwitterion  (intracellular)

99. MNXR58323_i, EC 1.14.19.-, 1.14.19.6
   2 H2O + linoleate + an oxidized electron acceptor <=> AH2 + oleate + dioxygen  (intracellular)
   Genes: MetaCyc_GHT6_275_MONOMER or MetaCyc_GHT6_652_MONOMER or MetaCyc_GHT6_796_MONOMER or MetaCyc_GHT6_1728_MONOMER

100. MNXR64202_i, EC 1.14.13.-
   H2O + 4-methylphenol + an oxidized electron acceptor <=> AH2 + dioxygen + toluene  (intracellular)

101. (R)-2-hydroxy-acid:acceptor 2-oxidoreductase (MNXR56597_i), EC 1.1.99.6
   pyruvate + AH2 <=> (R)-lactate + an oxidized electron acceptor  (intracellular)
   Genes: MetaCyc_GHT6_445_MONOMER or MetaCyc_GHT6_1331_MONOMER or MetaCyc_GHT6_1600_MONOMER
   KEGG R00297

102. MNXR49244_i, EC 1.1.5.-
   pyruvate + an electron-transfer-related quinol <=> an electron-transfer-related quinone + (R)-lactate  (intracellular)

103. MNXR61920_i, EC 1.1.2.4
   2 H(+) + 2 a reduced c-type cytochrome + pyruvate <=> 2 ferricytochrome c + (R)-lactate  (intracellular)
   Genes: MetaCyc_GHT6_2431_MONOMER

104. MNXR63083_i, EC 1.7.2.-
   3 H(+) + a reduced c-type cytochrome + nitric oxide <=> ferricytochrome c + hydroxylamine  (intracellular)

105. MNXR62554_i, EC 1.7.2.4
   H2O + 2 ferricytochrome c + dinitrogen <=> 2 H(+) + 2 a reduced c-type cytochrome + dinitrogen oxide  (intracellular)

106. MNXR62051_i, EC 1.7.2.1
   H2O + nitric oxide + ferricytochrome c <=> 2 H(+) + nitrite + a reduced c-type cytochrome  (intracellular)

107. MNXR61915_i, EC 1.11.1.5
   2 H2O + 2 ferricytochrome c <=> 2 a reduced c-type cytochrome + hydrogen peroxide  (intracellular)
   Genes: MetaCyc_GHT6_1352_MONOMER or MetaCyc_GHT6_1273_MONOMER or MetaCyc_GHT6_1550_MONOMER

108. MNXR62050_i, EC 1.7.2.5
   H2O + 2 ferricytochrome c + dinitrogen oxide <=> 2 H(+) + 2 a reduced c-type cytochrome + 2 nitric oxide  (intracellular)
   Genes: MetaCyc_GHT6_533_MONOMER

109. MNXR61914_i, EC 1.9.3.1
   2 H2O + 4 ferricytochrome c <=> 4 a reduced c-type cytochrome + dioxygen  (intracellular)
   Genes: MetaCyc_GHT6_711_MONOMER or MetaCyc_GHT6_712_MONOMER or MetaCyc_GHT6_714_MONOMER or MetaCyc_GHT6_1612_MONOMER or MetaCyc_GHT6_1613_MONOMER or MetaCyc_GHT6_1913_MONOMER or MetaCyc_GHT6_1914_MONOMER or MetaCyc_GHT6_2435_MONOMER or MetaCyc_GHT6_713_MONOMER or MetaCyc_GHT6_2437_MONOMER

110. MNXR61976_i, EC 1.7.2.-
   H2O + 2 ferricytochrome c + hydroxylamine <=> 5 H(+) + nitrite + 2 a reduced c-type cytochrome  (intracellular)

111. MNXR63084_i
   a reduced c-type cytochrome + an oxidized cytochrome c554 <=> a reduced cytochrome c554 + ferricytochrome c  (intracellular)

112. MNXR22558_i
   H(+) + nitrite + pyruvate <=> pyruvate oxime + dioxygen  (intracellular)

113. MNXR22557_i
   pyruvate + hydroxylamine <=> H2O + pyruvate oxime  (intracellular)

114. MNXR26753_i, EC 1.10.3.9
   2 plastoquinol-9 + dioxygen <=> 2 plastoquinone-9 + 2 H2O + 4 hnu  (intracellular)
   Genes: MetaCyc_GHT6_950_MONOMER

115. superoxide:superoxide oxidoreductase (MNXR4893_i), EC 1.15.1.1
   2 H(+) + 2 superoxide <=> hydrogen peroxide + dioxygen  (intracellular)
   Genes: MetaCyc_GHT6_1227_MONOMER
   KEGG R00275

116. L-phenylalanine,tetrahydrobiopterin:oxygen oxidoreductase(4-hydroxylating) (MNXR4244_i), EC 1.14.16.1
   5,6,7,8-tetrahydrobiopterin + dioxygen + L-phenylalanine <=> 4a-hydroxytetrahydrobiopterin + L-tyrosine zwitterion  (intracellular)
   KEGG R07211

117. MNXR22215_i
   2 Fe(2+) + 2 dioxygen <=> 2 Fe(3+) + 2 superoxide  (intracellular)

118. MNXR62621_i
   H(+) + Fe(2+) + hydrogen peroxide <=> Fe(3+) + H2O + hydroxyl  (intracellular)

119. MNXR62372_i
   H(+) + 8-oxo-dGTP <=> dGTP(3-) + hydroxyl  (intracellular)

120. MNXR62371_i
   H(+) + 8-oxo-GTP <=> GTP + hydroxyl  (intracellular)

121. methane,NADPH:oxygen oxidoreductase (hydroxylating) (MNXR7502_i), EC 1.14.13.25, 1.14.18.3
   H(+) + dioxygen + NADPH + methane <=> methanol + H2O + NADP(+)  (intracellular)
   Genes: MetaCyc_GHT6_1549_MONOMER or MetaCyc_GHT6_2117_MONOMER or MetaCyc_GHT6_2118_MONOMER or MetaCyc_GHT6_2360_MONOMER or MetaCyc_GHT6_2361_MONOMER
   KEGG R01143

122. methanol:hydrogen-peroxide oxidoreductase (MNXR4427_i), EC 1.11.1.21, 1.11.1.6, 1.11.1.7
   2 H2O + formaldehyde <=> methanol + hydrogen peroxide  (intracellular)
   Genes: Neut_1969
   KEGG R00602

123. MNXR62022_i, EC 3.1.1.61
   methanol + peptidyl-glutamate <=> a protein-L-glutamate--O5-methyl-ester + H2O  (intracellular)
   Genes: MetaCyc_GHT6_1196_MONOMER

124. MNXR61903_i, EC 2.1.1.80
   S-adenosyl-L-methionine + peptidyl-glutamate <=> a protein-L-glutamate--O5-methyl-ester + S-adenosyl-L-homocysteine  (intracellular)
   Genes: MetaCyc_GHT6_1194_MONOMER

125. MNXR24845_i, EC 2.1.1.33
   S-adenosyl-L-homocysteine + N7-methylguanine46 in tRNA <=> guanine46 in tRNA + S-adenosyl-L-methionine  (intracellular)
   Genes: MetaCyc_GHT6_331_MONOMER

126. MNXR24116_i
   H(+) + S-adenosyl-L-homocysteine + a [protein]-N5-methyl-L-glutamine <=> S-adenosyl-L-methionine + a [protein]-L-glutamine  (intracellular)
   Genes: MetaCyc_GHT6_846_MONOMER

127. MNXR61902_i, EC 3.5.1.44
   H2O + a [protein]-L-glutamine <=> NH4(+) + peptidyl-glutamate  (intracellular)
   Genes: MetaCyc_GHT6_1195_MONOMER

128. MNXR24226_i
   H(+) + NH4(+) <=> NH4(+)  (intracellular)

129. MNXR37222_i, EC 2.5.1.61
   4 H(+) + H2O + 4 porphobilinogen(1-) <=> 4 H(+) + 4 NH4(+) + hydroxymethylbilane  (intracellular)
   Genes: MetaCyc_GHT6_1057_MONOMER

130. MNXR32575_i, EC 4.2.1.75
   H2O + uroporphyrinogen III(8-) <=> hydroxymethylbilane  (intracellular)
   Genes: MetaCyc_GHT6_1058_MONOMER

131. MNXR62931_i, EC 1.4.3.19
   H(+) + 2-iminoacetate + H2O <=> NH4(+) + glyoxylate  (intracellular)

132. MNXR3074_i, EC 4.1.3.1
   D-threo-isocitrate(3-) <=> succinate(2-) + glyoxylate  (intracellular)

133. sarcosine:oxygen oxidoreductase (deaminating) (MNXR8029_i), EC 1.4.3.19
   H2O + sarcosine + dioxygen <=> hydrogen peroxide + methylammonium + glyoxylate  (intracellular)
   Genes: MetaCyc_GHT6_1941_MONOMER
   KEGG R05862

134. N-ethylglycine:oxygen oxidoreductase (deaminating) (MNXR8030_i), EC 1.4.3.19
   H2O + N-ethylglycine zwitterion + dioxygen <=> hydrogen peroxide + glyoxylate + ethylamine  (intracellular)
   Genes: MetaCyc_GHT6_1941_MONOMER
   KEGG R05863

135. MNXR22522_i
   2 H2O + acetyl-CoA(4-) <=> 5 H(+) + CoA + glyoxylate  (intracellular)

136. MNXR64187_i, EC 6.2.1.5
   ADP + phosphate + succinyl-CoA <=> CoA + succinate(2-) + ATP  (intracellular)
   Genes: MetaCyc_GHT6_224_MONOMER or MetaCyc_GHT6_225_MONOMER or MetaCyc_GHT6_619_MONOMER or MetaCyc_GHT6_620_MONOMER

137. MNXR36702_i, EC 1.14.11.2
   CO(2) + succinate(2-) + a [procollagen] trans 4-hyroxy-L-proline <=> 2-oxoglutarate + dioxygen + procollagen L-proline  (intracellular)
   Genes: MetaCyc_GHT6_1374_MONOMER

138. MNXR3069_i, EC 1.1.1.42
   D-threo-isocitrate(3-) + NADP(+) <=> CO(2) + 2-oxoglutarate + NADPH  (intracellular)
   Genes: MetaCyc_GHT6_2083_MONOMER

139. MNXR3068_i, EC 1.1.1.286, 1.1.1.41
   D-threo-isocitrate(3-) + NAD(+) <=> NADH(2-) + CO(2) + 2-oxoglutarate  (intracellular)
   Genes: MetaCyc_GHT6_2083_MONOMER

140. dTDP-4-amino-4,6-dideoxy-D-galactose:2-oxoglutarate aminotransferase (MNXR33700_i), EC 2.6.1.-, 2.6.1.59
   dTDP-4-amino-4,6-dideoxy-D-galactose + 2-oxoglutarate <=> dTDP-4-dehydro-6-deoxy-alpha-D-glucose + L-glutamate  (intracellular)
   KEGG R04438

141. MNXR63614_i, EC 6.3.5.11
   2 H2O + 2 ATP + 2 L-glutamine zwitterion + cobyrinate <=> 3 H(+) + 2 ADP + 2 L-glutamate + 2 phosphate + cob(II)yrinic acid a,c diamide(4-)  (intracellular)
   Genes: MetaCyc_GHT6_2637_MONOMER or MetaCyc_GHT6_2629_MONOMER or MetaCyc_GHT6_125_MONOMER or MetaCyc_GHT6_831_MONOMER or MetaCyc_GHT6_2478_MONOMER

142. MNXR62712_i, EC 2.6.1.-
   H(+) + 2-oxoglutarate + an aminated amine donor <=> L-glutamate + a deaminated amine donor  (intracellular)

143. MNXR37110_i, EC 6.3.2.17
   ATP + an N10-formyl-tetrahydrofolate + L-glutamate <=> ADP + an N10-formyl-tetrahydrofolate + phosphate  (intracellular)
   Genes: MetaCyc_GHT6_1178_MONOMER

144. MNXR37935_i, EC 6.3.2.17
   a 5,10-methylene-tetrahydrofolate + ATP + L-glutamate <=> a 5,10-methylene-tetrahydrofolate + ADP + phosphate  (intracellular)
   Genes: MetaCyc_GHT6_1178_MONOMER

145. MNXR37108_i, EC 6.3.2.17
   a tetrahydrofolate-glutamate + ATP + L-glutamate <=> a tetrahydrofolate-glutamate + ADP + phosphate  (intracellular)
   Genes: MetaCyc_GHT6_1178_MONOMER

146. MNXR63001_i
   L-glutamate + N-acetylglutaminylglutamine amide <=> L-glutamine zwitterion + N-acetylglutaminylglutamine  (intracellular)
   Genes: MetaCyc_GHT6_1052_MONOMER

147. MNXR63219_i
   H(+) + a 2(R)-hydroperoxy fatty acid <=> CO(2) + H2O + fatty aldehyde  (intracellular)

148. R03758 (MNXR731_i), EC 1.1.1.103
   2 H(+) + L-2-amino-3-oxobutanoate <=> ammonioacetone + CO(2)  (intracellular)
   KEGG R03758

149. MNXR62640_i, EC 2.5.1.3
   2 H(+) + 2-Methyl-4-amino-5-hydroxymethylpyrimidine diphosphate + 2-(2-carboxy-4-methylthiazol-5-yl)ethyl phosphate <=> diphosphate(3-) + CO(2) + thiamine(1+) monophosphate(2-)  (intracellular)
   Genes: MetaCyc_GHT6_1567_MONOMER

150. MNXR24112_i, EC 1.2.4.1
   H(+) + pyruvate + a [pyruvate dehydrogenase E2 protein] N6-lipoyl-L-lysine <=> CO(2) + a [pyruvate dehydrogenase E2 protein] N6-S-acetyldihydrolipoyl-L-lysine  (intracellular)
   Genes: MetaCyc_GHT6_1639_MONOMER

151. MNXR62612_i
   Thiamine diphosphate + a [pyruvate dehydrogenase E2 protein] N6-S-acetyldihydrolipoyl-L-lysine <=> a [pyruvate dehydrogenase E2 protein] N6-lipoyl-L-lysine + 2-Hydroxyethyl-ThPP  (intracellular)
   Genes: MetaCyc_GHT6_1639_MONOMER

152. 2-Acetolactate pyruvate-lyase (carboxylating) (MNXR56370_i), EC 2.2.1.6
   pyruvate + 2-Hydroxyethyl-ThPP <=> H(+) + 2-acetyllactate + Thiamine diphosphate  (intracellular)
   Genes: Neut_1261 or Neut_1262
   KEGG R03050, R04672